One subsystem of BiGGr 562_60615, a genome-scale metabolic model of Escherichia coli (genome 562.60615): 68 reactions and 68 genes.
The model file names no subsystems; reactions are grouped by the subsystem or pathway that their identifiers have in BiGG, VMH, KEGG or MetaCyc, so a group may be only a fragment of its pathway.

reaction | equation | compartment | EC | gene rule | PMID
sulfate transport via ABC system (periplasm) | ATP(4-) [cytosol] + H2O [cytosol] + sulfate [periplasm] → ADP(3-) [cytosol] + hydron [cytosol] + phosphate [cytosol] + sulfate [cytosol] | several | 3.6.3.25 | (EPLELBPG_04175 and EPLELBPG_04174 and EPLELBPG_04176 and EPLELBPG_04173) or (EPLELBPG_01109 and EPLELBPG_01108 and EPLELBPG_01110) or (EPLELBPG_04176 and EPLELBPG_04175 and EPLELBPG_04174 and EPLELBPG_02526) | -
nitrite transport in via proton symport, reversible (periplasm) | hydron [periplasm] + nitrite [periplasm] ⇌ hydron [cytosol] + nitrite [cytosol] | several | - | EPLELBPG_00669 or EPLELBPG_03103 | -
chloride transport out via proton antiport (2:1) (periplasm) | 2 chloride [periplasm] + hydron [cytosol] → 2 chloride [cytosol] + hydron [periplasm] | several | - | EPLELBPG_01800 | -
potassium transport in via proton symport (periplasm) | hydron [periplasm] + potassium(1+) [periplasm] → hydron [cytosol] + potassium(1+) [cytosol] | several | - | (EPLELBPG_02602 and EPLELBPG_00602 and EPLELBPG_03168) or EPLELBPG_00645 or EPLELBPG_02705 | -
selenate glutathione reductase | 4 glutathionate(1-) + 2 hydron + selenite(2-) → selenodiglutathione(2-) + glutathione disulfide(2-) + 3 H2O | cytosol | - | - | -
selenate glutathione reductase II | selenodiglutathione(2-) + hydron + NADPH(4-) → glutathioselenol(1-) + glutathionate(1-) + NADP(3-) | cytosol | - | - | -
selenate glutathione reductase III | glutathioselenol(1-) + NADPH(4-) → glutathionate(1-) + NADP(3-) + selanide | cytosol | - | - | -
arsenate reductase | arsenate(3-) + 2 glutathionate(1-) → arsenite(3-) + glutathione disulfide(2-) + H2O | cytosol | 1.20.4.1 | EPLELBPG_04105 | -
magnesium (Mg+2) transport in/out via proton antiport (periplasm) | 2 hydron [cytosol] + magnesium(2+) [periplasm] ⇌ 2 hydron [periplasm] + magnesium(2+) [cytosol] | several | - | - | -
aerobactin secretion (to periplasm) | aerobactinate(3-) [cytosol] + hydron [periplasm] → aerobactinate(3-) [periplasm] + hydron [cytosol] | several | - | - | -
enterochelin transport (secretion periplasm) | enterobactin [periplasm] + hydron [periplasm] → enterobactin [extracellular space] + hydron [cytosol] | several | - | EPLELBPG_03418 | -
ferroxidase | 4 iron(2+) + 4 hydron + dioxygen → 4 iron(3+) + 2 H2O | periplasm | 1.16.3.1 | EPLELBPG_01833 or EPLELBPG_03134 | -
iron (III) transport via ABC system (periplasm to cytoplasm) | ATP(4-) [cytosol] + iron(3+) [periplasm] + H2O [cytosol] → ADP(3-) [cytosol] + iron(3+) [cytosol] + hydron [cytosol] + phosphate [cytosol] | several | 3.6.3.30 | - | -
cadmium (Cd+2) transport out via proton antiport (periplasm) | cadmium(2+) [cytosol] + hydron [periplasm] → cadmium(2+) [periplasm] + hydron [cytosol] | several | - | EPLELBPG_02528 or EPLELBPG_01121 | -
cadmium (+2) transport in via permease (no H+) | cadmium(2+) [periplasm] → cadmium(2+) [cytosol] | several | - | EPLELBPG_03414 | -
Cadmium (Cd+2) ABC transporter (periplasm) | ATP(4-) [cytosol] + cadmium(2+) [cytosol] + H2O [cytosol] → ADP(3-) [cytosol] + cadmium(2+) [periplasm] + hydron [cytosol] + phosphate [cytosol] | several | 3.6.3.3, 3.6.3.46 | EPLELBPG_02997 | -
iron (II) transport in via proton symport (periplasm) | iron(2+) [periplasm] + hydron [periplasm] → iron(2+) [cytosol] + hydron [cytosol] | several | - | EPLELBPG_04202 | -
iron (Fe+2) transport out via proton antiport (periplasm) | iron(2+) [cytosol] + hydron [periplasm] → iron(2+) [periplasm] + hydron [cytosol] | several | - | EPLELBPG_02528 | -
iron (II) transport via ABC system (periplasm) | ATP(4-) [cytosol] + iron(2+) [periplasm] + H2O [cytosol] → ADP(3-) [cytosol] + iron(2+) [cytosol] + hydron [cytosol] + phosphate [cytosol] | several | - | EPLELBPG_03059 | -
iron (+2) transport in via permease (no H+) | iron(2+) [periplasm] → iron(2+) [cytosol] | several | - | EPLELBPG_03414 | -
sodium proton antiporter (H:NA is 1.5) (periplasm) | 3 hydron [periplasm] + 2 sodium(1+) [cytosol] → 3 hydron [cytosol] + 2 sodium(1+) [periplasm] | several | - | EPLELBPG_00712 | -
calcium / sodium antiporter (1:1) | calcium(2+) [cytosol] + sodium(1+) [periplasm] ⇌ calcium(2+) [periplasm] + sodium(1+) [cytosol] | several | - | EPLELBPG_03258 | -
sodium proton antiporter (H:NA is 2) (periplasm) | 2 hydron [periplasm] + sodium(1+) [cytosol] → 2 hydron [cytosol] + sodium(1+) [periplasm] | several | - | EPLELBPG_01936 | -
sodium transport out via proton antiport (cytoplasm to periplasm) | hydron [periplasm] + sodium(1+) [cytosol] → hydron [cytosol] + sodium(1+) [periplasm] | several | - | EPLELBPG_01027 or EPLELBPG_00677 | -
zinc (Zn+2) transport out via proton antiport (periplasm) | hydron [periplasm] + zinc(2+) [cytosol] → hydron [cytosol] + zinc(2+) [periplasm] | several | - | EPLELBPG_02528 or EPLELBPG_01121 | -
zinc (Zn+2) transport via ABC system (periplasm) | ATP(4-) [cytosol] + H2O [cytosol] + zinc(2+) [periplasm] → ADP(3-) [cytosol] + hydron [cytosol] + phosphate [cytosol] + zinc(2+) [cytosol] | several | 3.6.3.5 | EPLELBPG_00037 and EPLELBPG_00038 and EPLELBPG_00039 | -
Zinc (Zn+2) ABC transporter, efflux (periplasm) | ATP(4-) [cytosol] + H2O [cytosol] + zinc(2+) [cytosol] → ADP(3-) [cytosol] + hydron [cytosol] + phosphate [cytosol] + zinc(2+) [periplasm] | several | 3.6.3.5 | EPLELBPG_02997 | -
zinc transport in via permease (no H+) | zinc(2+) [periplasm] → zinc(2+) [cytosol] | several | - | EPLELBPG_03414 | -
potassium transport out via proton antiport (periplasm) | hydron [periplasm] + potassium(1+) [cytosol] → hydron [cytosol] + potassium(1+) [periplasm] | several | - | EPLELBPG_03120 or EPLELBPG_01904 or EPLELBPG_00677 or EPLELBPG_01027 | -
Potassium ABC transporter (periplasm) | ATP(4-) [cytosol] + H2O [cytosol] + potassium(1+) [periplasm] → ADP(3-) [cytosol] + hydron [cytosol] + potassium(1+) [cytosol] + phosphate [cytosol] | several | 3.6.3.10, 3.6.3.12 | EPLELBPG_01174 and EPLELBPG_01175 and EPLELBPG_01176 | -
mercury (Hg+2) transport out via proton antiport (periplasm) | hydron [periplasm] + mercury(2+) [cytosol] → hydron [cytosol] + mercury(2+) [periplasm] | several | - | EPLELBPG_02528 | -
sulfate transport in via proton symport (periplasm to cytoplasm) | hydron [periplasm] + sulfate [periplasm] → hydron [cytosol] + sulfate [cytosol] | several | - | EPLELBPG_04184 | -
Cuprous Oxidase (Cu+1) | 4 copper(1+) + 4 hydron + dioxygen → 4 copper(2+) + 2 H2O | periplasm | 1.16.3 | EPLELBPG_01833 | -
copper transport in via permease (no H+) | copper(2+) [periplasm] → copper(2+) [cytosol] | several | - | EPLELBPG_03414 | -
Copper (Cu+2) ABC transporter (periplasm) | ATP(4-) [cytosol] + copper(2+) [cytosol] + H2O [cytosol] → ADP(3-) [cytosol] + copper(2+) [periplasm] + hydron [cytosol] + phosphate [cytosol] | several | 3.6.3, 3.6.3.4 | EPLELBPG_02997 | -
cobalt (Co+2) transport out via proton antiport (periplasm) | cobalt(2+) [cytosol] + hydron [periplasm] → cobalt(2+) [periplasm] + hydron [cytosol] | several | - | EPLELBPG_01121 or EPLELBPG_02528 | -
cobalt transport in via permease (no H+) | cobalt(2+) [periplasm] → cobalt(2+) [cytosol] | several | - | EPLELBPG_03414 or EPLELBPG_02635 | -
Cobalt (Co+2) ABC transporter (periplasm) | ATP(4-) [cytosol] + cobalt(2+) [cytosol] + H2O [cytosol] → ADP(3-) [cytosol] + cobalt(2+) [periplasm] + hydron [cytosol] + phosphate [cytosol] | several | - | EPLELBPG_02997 | -
calcium (Ca+2) transport out via proton antiport (periplasm) | calcium(2+) [cytosol] + hydron [periplasm] → calcium(2+) [periplasm] + hydron [cytosol] | several | - | EPLELBPG_00677 | -
nickle (Ni+2) transport out via proton antiport (periplasm) | hydron [periplasm] + nickel(2+) [cytosol] → hydron [cytosol] + nickel(2+) [periplasm] | several | - | EPLELBPG_02528 or EPLELBPG_01121 | -
nickel transport via ABC system (uptake, periplasm) | ATP(4-) [cytosol] + H2O [cytosol] + nickel(2+) [periplasm] → ADP(3-) [cytosol] + hydron [cytosol] + nickel(2+) [cytosol] + phosphate [cytosol] | several | 3.6.3.24 | (EPLELBPG_02986 and EPLELBPG_02990 and EPLELBPG_02987 and EPLELBPG_02989 and EPLELBPG_02988) or EPLELBPG_02111 | -
Nickle (Ni+2) ABC transporter (periplasm) | ATP(4-) [cytosol] + H2O [cytosol] + nickel(2+) [cytosol] → ADP(3-) [cytosol] + hydron [cytosol] + nickel(2+) [periplasm] + phosphate [cytosol] | several | 3.6.3.24 | EPLELBPG_02997 | -
nickel (+2) transport in via permease (no H+) | nickel(2+) [periplasm] → nickel(2+) [cytosol] | several | - | EPLELBPG_02635 | -
manganese (Mn+2) transport out via proton antiport (periplasm) | hydron [periplasm] + manganese(2+) [cytosol] → hydron [cytosol] + manganese(2+) [periplasm] | several | - | EPLELBPG_02528 or EPLELBPG_01121 | -
manganese transport in via permease (no H+) | manganese(2+) [periplasm] → manganese(2+) [cytosol] | several | - | EPLELBPG_03414 | -
phosphate reversible transport via symport (periplasm) | hydron [periplasm] + phosphate [periplasm] → hydron [cytosol] + phosphate [cytosol] | several | - | EPLELBPG_02975 or EPLELBPG_03470 | -
nitrate transport in via nitrite antiport (periplasm) | nitrite [cytosol] + nitrate [periplasm] → nitrite [periplasm] + nitrate [cytosol] | several | - | EPLELBPG_00669 or EPLELBPG_00454 | -
Enterochelin Esterase | enterobactin + 3 H2O → 3 N-(2,3-dihydroxybenzoyl)-L-serinate + 3 hydron | cytosol | 3.1.1 | EPLELBPG_01284 | -
Copper (Cu +1) ABC transporter (periplasm) | ATP(4-) [cytosol] + copper(1+) [cytosol] + H2O [cytosol] → ADP(3-) [cytosol] + copper(1+) [periplasm] + hydron [cytosol] + phosphate [cytosol] | several | 3.6.3.54 | EPLELBPG_01430 | -
Mercury (Hg+2) ABC transporter (periplasm) | ATP(4-) [cytosol] + H2O [cytosol] + mercury(2+) [cytosol] → ADP(3-) [cytosol] + hydron [cytosol] + mercury(2+) [periplasm] + phosphate [cytosol] | several | - | EPLELBPG_02997 | -
silver transport out via proton antiport | silver(1+) [cytosol] + hydron [extracellular space] → silver(1+) [extracellular space] + hydron [cytosol] | several | - | EPLELBPG_01302 and EPLELBPG_01300 and EPLELBPG_01301 and EPLELBPG_01299 | -
ammonia reversible transport (periplasm) | ammonium [periplasm] ⇌ ammonium [cytosol] | several | - | EPLELBPG_01462 | -
phosphate transport via ABC system (uptake, periplasm) | ATP(4-) [cytosol] + H2O [cytosol] + phosphate [periplasm] → ADP(3-) [cytosol] + hydron [cytosol] + 2 phosphate [cytosol] | several | 3.6.3.27 | EPLELBPG_02731 and EPLELBPG_02729 and EPLELBPG_02728 and EPLELBPG_02730 | -
tungstate transport via ABC system (periplasm) | ATP(4-) [cytosol] + H2O [cytosol] + tungstate [periplasm] → ADP(3-) [cytosol] + hydron [cytosol] + phosphate [cytosol] + tungstate [cytosol] | several | 3.6.3.55 | EPLELBPG_01109 and EPLELBPG_01108 and EPLELBPG_01110 | -
molybdate transport via ABC system (periplasm) | ATP(4-) [cytosol] + H2O [cytosol] + molybdate [periplasm] → ADP(3-) [cytosol] + hydron [cytosol] + molybdate [cytosol] + phosphate [cytosol] | several | 3.6.3.29 | (EPLELBPG_01109 and EPLELBPG_01108 and EPLELBPG_01110) or (EPLELBPG_04176 and EPLELBPG_04175 and EPLELBPG_04174 and EPLELBPG_02526) or (EPLELBPG_04173 and EPLELBPG_04176 and EPLELBPG_04175 and EPLELBPG_04174) | -
Magnesium (Mg+2) ABC transporter (ubtake, periplasm) | ATP(4-) [cytosol] + H2O [cytosol] + magnesium(2+) [periplasm] → ADP(3-) [cytosol] + hydron [cytosol] + magnesium(2+) [cytosol] + phosphate [cytosol] | several | 3.6.3.2 | EPLELBPG_02111 | -
magnesium (+2) transport in via diffusion | magnesium(2+) [periplasm] → magnesium(2+) [cytosol] | several | - | EPLELBPG_02635 | -
selenatenate transport via ABC system (periplasm) | ATP(4-) [cytosol] + H2O [cytosol] + selenate [periplasm] → ADP(3-) [cytosol] + hydron [cytosol] + phosphate [cytosol] + selenate [cytosol] | several | - | (EPLELBPG_04175 and EPLELBPG_04176 and EPLELBPG_04173 and EPLELBPG_04174) or (EPLELBPG_04175 and EPLELBPG_04176 and EPLELBPG_02526 and EPLELBPG_04174) | -
selenate reductase | menaquinol-8 + selenate → H2O + menaquinone-8 + selenite(2-) | cytosol | - | EPLELBPG_00307 and EPLELBPG_00306 and EPLELBPG_00308 and EPLELBPG_00309 | -
chloride ion transport in via diffusion (periplasm) | chloride [periplasm] → chloride [cytosol] | several | - | EPLELBPG_00304 | -
phosphate export via facillated diffusion (periplasm) | phosphate [cytosol] → phosphate [periplasm] | several | - | EPLELBPG_02417 | -
aminoalkylphosphonate N-acetyltransferase | acetyl-CoA(4-) + (aminomethyl)phosphonate(1-) → (acetamidomethyl)phosphonate(1-) + coenzyme A(4-) | cytosol | - | EPLELBPG_02338 | -
selenite ABC transporter (periplasm) | ATP(4-) [cytosol] + H2O [cytosol] + selenite(2-) [periplasm] → ADP(3-) [cytosol] + hydron [cytosol] + phosphate [cytosol] + selenite(2-) [cytosol] | several | - | (EPLELBPG_04175 and EPLELBPG_04176 and EPLELBPG_04173 and EPLELBPG_04174) or (EPLELBPG_04175 and EPLELBPG_04176 and EPLELBPG_02526 and EPLELBPG_04174) | -
o2 transport via diffusion (periplasm) | dioxygen [periplasm] ⇌ dioxygen [cytosol] | several | - | none (spontaneous) | -
Hydrogen sulfide oxidation | hydrogen sulfide + 2 dioxygen → 2 hydron + sulfate | cytosol | - | - | -
NO transport (diffusion) | nitric oxide [periplasm] ⇌ nitric oxide [cytosol] | several | - | none (spontaneous) | -
nitrious oxide transport (diffusion) | dinitrogen oxide [periplasm] ⇌ dinitrogen oxide [cytosol] | several | - | none (spontaneous) | -
SO2 transport via diffusion (periplasm) | sulfur dioxide [periplasm] ⇌ sulfur dioxide [cytosol] | several | - | none (spontaneous) | -

Subsystem: Inorganic Ion Transport and Metabolism